N-glycan degradation in Escherichia coli KTE4
Subsystem of AGORA2 Escherichia coli KTE4, a genome-scale metabolic model of Escherichia coli KTE4, version 2.01. It holds 8 reactions and 9 genes.

- CMP-N-acetyl-beta-neuraminate(2-) + alpha-N-acetylneuraminosyl-(2->3)-beta-D-galactosyl-(1->4)-beta-D-glucosylceramide(1-) ⇌ CMP + GD3 + H+ in the cytosol. CMP-N-acetylneuraminate:alpha-N-acetylneuraminyl-2,3-beta-D-galactoside alpha-2,8-N-acetylneuraminyltransferase, encoded by WCC_RS20140 or WP_000347226.1.
- alpha-N-Acetylneuraminyl-2,3-beta-D-galactosyl-R + CMP-N-acetyl-beta-neuraminate(2-) ⇌ alpha-N-Acetylneuraminyl-2,8-alpha-N-acetylneuraminyl-2,3-beta-D- galactosyl-R + CMP + H+ in the cytosol. CMP-N-acetylneuraminate:alpha-N-acetylneuraminyl-2,3-beta-D-galactoside alpha-2,8-N-acetylneuraminyltransferase, encoded by WCC_RS20140 or WP_000347226.1.
- N-acetylneuraminate + GT1b ⇌ GQ1 + H2O in the cytosol. Acylneuraminyl hydrolase, encoded by WP_000871492.1.
- N-acetylneuraminate + D-galactosyl-N-acylsphingosine + H+ ⇌ N-Acetylneuraminyl-Galactosylceramide + H2O in the cytosol. Acylneuraminyl hydrolase, encoded by WP_000871492.1.
- D-galactopyranose 1-phosphate + H2O ⇌ L-Galactose + phosphate in the cytosol. beta-L-galactose-1-phosphate phosphohydrolase, encoded by WP_001513821.1.
- Dolichyl phosphate D-mannose, human liver homolog + 10 H2O ⇌ dolichyl phosphate(2-) + 10 H+ + 10 D-Mannose in the cytosol. Dolichyl-beta-D-mannosyl-phosphate dolichylphosphohydrolase, encoded by WP_001514031.1.
- ganglioside GM1 + H2O ⇌ N-Acetyl-D-galactosaminyl-1,4-beta-N-acetylneuraminyl-2,3-alpha-D- galactosyl-1,4-beta-D-glucosylceramide + D-Galactose in the cytosol. D-Galactosyl-N-acetyl-D-galactosaminyl-(N-acetylneuraminyl)-D- galactosyl-D-glucosylceramide galactohydrolase, encoded by WCC_RS20440 or WP_000177872.1.
- D-Galactosyl-1,4-beta-D-glucosyl-R + UDP-D-galactose(2-) ⇌ D-Galactosyl-1,3-beta-D-galactosyl-1,4-beta-D-glucosyl-R + H+ + UDP in the cytosol. UDP-alpha-D-galactose:D-galactosyl-(1->4)-beta-D-glucosyl-R 3-beta-galactosyltransferase, encoded by WCC_RS21245 or WP_000139678.1.